One subsystem of (lab-lpl)-(iLPL728).seqplus (pg42876/Project_DraftModels), a genome-scale metabolic model of Lactiplantibacillus plantarum WCFS1: 17 reactions and 34 genes.
The model file names no subsystems; reactions are grouped by the subsystem or pathway that their identifiers have in BiGG, VMH, KEGG or MetaCyc, so a group may be only a fragment of its pathway.

1. enolase, EC 4.2.1.11
   D Glycerate 2 phosphate <=> Phosphoenolpyruvate + H2O  (cytosol)
   Genes: COBRAProtein231 [lp_1920] or COBRAProtein230 [lp_0792]

2. pyruvate kinase, EC 2.7.1.40
   ADP + Phosphoenolpyruvate + H => ATP + Pyruvate  (cytosol)
   Genes: COBRAProtein615 [lp_1897]

3. L lactate dehydrogenase, EC 1.1.1.27
   NAD+ + L Lactate <=> Nicotinamide adenine dinucleotide reduced + Pyruvate + H  (cytosol)
   Genes: COBRAProtein330 [lp_1101] or COBRAProtein329 [lp_0537]

4. phosphoenolpyruvate synthase, EC 2.7.9.2
   Pyruvate + ATP + H2O => AMP + Phosphate + Phosphoenolpyruvate + 2 H  (cytosol)
   Genes: COBRAProtein405 [lp_1912]

5. pyruvate dehydrogenase, EC 1.2.1, 1.2.1.51, 1.2.4.1
   Pyruvate + CoA + NAD+ => Acetyl CoA + Nicotinamide adenine dinucleotide reduced + CO2  (cytosol)
   Genes: COBRAProtein74 [lp_2154] and COBRAProtein71 [lp_2151] and COBRAProtein72 [lp_2152] and COBRAProtein73 [lp_2153]

6. phosphoglycerate mutase, EC 5.4.2.1, 5.4.2.11, 5.4.2.12
   D Glycerate 2 phosphate <=> 3 Phospho D glycerate  (cytosol)
   Genes: COBRAProtein291 [lp_0205] or COBRAProtein292 [lp_0597] or COBRAProtein299 [lp_3170] or COBRAProtein296 [lp_2170] or COBRAProtein294 [lp_0901] or COBRAProtein293 [lp_0900] or COBRAProtein295 [lp_1785] or COBRAProtein298 [lp_2868] or COBRAProtein297 [lp_2785]

7. phosphoglycerate kinase, EC 2.7.2.3
   ATP + 3 Phospho D glycerate <=> 3 Phospho D glyceroyl phosphate + ADP  (cytosol)
   Genes: COBRAProtein300 [lp_0790]

8. glyceraldehyde 3 phosphate dehydrogenase NAD, EC 1.2.1.12, 1.2.1.59
   Phosphate + NAD+ + Glyceraldehyde 3 phosphate <=> 3 Phospho D glyceroyl phosphate + Nicotinamide adenine dinucleotide reduced + H  (cytosol)
   Genes: COBRAProtein574 [lp_0789]

9. hexokinase D glucoseATP, EC 2.7.1.1, 2.7.1.2
   ATP + D Glucose => ADP + D Glucose 6 phosphate + H  (cytosol)
   Genes: COBRAProtein357 [lp_1573]

10. glucose 6 phosphate isomerase, EC 5.3.1.9
   D Glucose 6 phosphate <=> D Fructose 6 phosphate  (cytosol)
   Genes: COBRAProtein301 [lp_2502]

11. phosphofructokinase, EC 2.7.1.11
   ATP + D Fructose 6 phosphate => ADP + H + D Fructose 1 6 bisphosphate  (cytosol)
   Genes: COBRAProtein232 [lp_1898]

12. fructose bisphosphate aldolase, EC 4.1.2.13
   D Fructose 1 6 bisphosphate <=> Dihydroxyacetone phosphate + Glyceraldehyde 3 phosphate  (cytosol)
   Genes: COBRAProtein645 [lp_0330]

13. triose phosphate isomerase, EC 5.3.1.1
   Dihydroxyacetone phosphate <=> Glyceraldehyde 3 phosphate  (cytosol)
   Genes: COBRAProtein205 [lp_0791]

14. fructose 6 phosphate aldolase, EC 4.1.2
   D Fructose 6 phosphate <=> Dihydroxyacetone + Glyceraldehyde 3 phosphate  (cytosol)
   Genes: COBRAProtein308 [lp_2600] or COBRAProtein309 [lp_3617]

15. glycogen phosphorylase
   glycogen + Phosphate => D Glucose 1 phosphate  (cytosol)
   Genes: COBRAProtein169 [lp_0024] and COBRAProtein170 [lp_0025]

16. glucose 1 phosphate adenylyltransferase, EC 2.7.7.27
   ATP + D Glucose 1 phosphate + H => Diphosphate + ADPglucose  (cytosol)
   Genes: COBRAProtein268 [lp_0022] and COBRAProtein267 [lp_0021]

17. glycogen synthase ADPGlc, EC 2.4.1.21
   ADPglucose => ADP + glycogen + H  (cytosol)
   Genes: COBRAProtein181 [lp_0023] and COBRAProtein180 [lp_0020]

Genes: COBRAProtein169, COBRAProtein170, COBRAProtein205, COBRAProtein231, COBRAProtein230, COBRAProtein232, COBRAProtein268, COBRAProtein267, COBRAProtein291, COBRAProtein292, COBRAProtein299, COBRAProtein296, COBRAProtein294, COBRAProtein293, COBRAProtein295, COBRAProtein298, COBRAProtein297, COBRAProtein300, COBRAProtein301, COBRAProtein308, COBRAProtein309, COBRAProtein330, COBRAProtein329, COBRAProtein357, COBRAProtein574, COBRAProtein615, COBRAProtein405, COBRAProtein181, COBRAProtein180, COBRAProtein74, COBRAProtein71, COBRAProtein72, COBRAProtein73, COBRAProtein645

Subsystem: Glycolysis / Gluconeogenesis